De Novo Triacylglycerol Biosynthesis TG(i-24:0/a-13:0/i-19:0) (SMP0149722)

Organism: Mus musculus
Category: Metabolite Pathway / Metabolic

Description
A triglyceride (TG, triacylglycerol, TAG, or triacylglyceride) is an ester derived from glycerol and three fatty acids. Triglycerides are the main constituents of body fat in humans and other animals, as well as vegetable fat. They are also present in the blood to enable the bidirectional transference of adipose fat and blood glucose from the liver, and are a major component of human skin oils. (Wikipedia) De novo biosynthesis of triglycerides is also known as the phosphatidic acid pathway, and it is mainly associated with the liver and adipose tissue. All membrane-localized enzymes are coloured dark green in the image. First, dihydroxyacetone phosphate (or glycerone phosphate) from glycolysis is used by the cytosolic enzyme glycerol-3-phosphate dehydrogenase [NAD(+)] to synthesize sn-glycerol 3-phosphate. Second, the mitochondrial outer membrane enzyme glycerol-3-phosphate acyltransferase esterifies an acyl-group to the sn-1 position of sn-glycerol 3-phosphate to form 1-acyl-sn-glycerol 3-phosphate (lysophosphatidic acid or LPA). The next three steps are localized to the endoplasmic reticulum membrane. The enzyme 1-acyl-sn-glycerol-3-phosphate acyltransferase converts LPA into phosphatidic acid (1,2-diacyl-sn-glycerol 3-phosphate) by esterifying an acyl-group to the sn-2 position of the glycerol backbone. Next, magnesium-dependent phosphatidate phosphatase catalyzes the conversion of phosphatidic acid into diacylglycerol. Last, the enzyme diacylglycerol O-acyltransferase synthesizes triacylglycerol from diacylglycerol and a fatty acyl-CoA.

Reactions among these elements
1. Dihydroxyacetone phosphate + NADH => Glycerol 3-phosphate + NAD; catalyst: Glycerol-3-phosphate dehydrogenase [NAD(+)], cytoplasmic (Gpd1)
2. Isotetracosanoyl-CoA + Glycerol 3-phosphate => Coenzyme A + LysoPA(i-24:0/0:0); catalyst: Glycerol-3-phosphate acyltransferase (Gpam)
3. LysoPA(i-24:0/0:0) + Anteisotridecanoyl-CoA => Coenzyme A + PA(i-24:0/a-13:0); catalyst: 1-Acyl-sn-glycerol-3-phosphate acyltransferase (Agpat2)
4. PA(i-24:0/a-13:0) + Water => DG(i-24:0/a-13:0/0:0) + Phosphate; catalyst: Phosphatidate phosphatase (Lpin1)
5. DG(i-24:0/a-13:0/0:0) + Isononadecanoyl-CoA => TG(i-24:0/a-13:0/i-19:0) + Coenzyme A; catalyst: Diacylglycerol O-acyltransferase

Proteins
Glycerol-3-phosphate dehydrogenase [NAD(+)], cytoplasmic (Gpd1, P13707)

Metabolites
Anteisotridecanoyl-CoA; Coenzyme A; DG(i-24:0/a-13:0/0:0); Dihydroxyacetone phosphate; Glycerol 3-phosphate; Hydrogen Ion; Isononadecanoyl-CoA; Isotetracosanoyl-CoA; LysoPA(i-24:0/0:0); NAD; NADH; PA(i-24:0/a-13:0); Phosphate; TG(i-24:0/a-13:0/i-19:0); Water

References
PMID 3027100, PMID 3755721, PMID 3015943, PMID 1721057, PMID 16682971, PMID 16141072, PMID 9299423, PMID 14656967, PMID 15367102, PMID 11792863, PMID 11138012, PMID 9789033